# Carbon fixation in photosynthetic organisms - Bradyrhizobium sp. BWC-3-1
KEGG pathway brah00710
Organism: Bradyrhizobium sp. BWC-3-1
The steps and any description are KEGG's general ones. This genome's genes are matched to them by orthology.
Only part of this genome's gene assignments is listed here.
Class: Metabolism > Energy metabolism

C4-dicarboxylic acid cycle, NADP - malic enzyme type (module M00172, partly present):
(1) Phosphoenolpyruvate => Oxaloacetate. Orthophosphate + Oxaloacetate <=> H2O + Phosphoenolpyruvate + CO2 (R00345, EC 4.1.1.31). Catalysed by phosphoenolpyruvate carboxylase: ppc (RX329_30385).
(2) Oxaloacetate => (S)-Malate. Reaction R00343.
(3) (S)-Malate <=> Pyruvate + CO2. Reaction R00216.
(4) Pyruvate => Phosphoenolpyruvate. ATP + Pyruvate + Orthophosphate <=> AMP + Phosphoenolpyruvate + Diphosphate (R00206, EC 2.7.9.1). Catalysed by pyruvate, orthophosphate dikinase: ppdK (RX329_33620).

Further reactions:
3-Phospho-D-glyceroyl phosphate => D-Glyceraldehyde 3-phosphate. D-Glyceraldehyde 3-phosphate + Orthophosphate + NAD+ <=> 3-Phospho-D-glyceroyl phosphate + NADH + H+ (R01061, EC 1.2.1.12). Catalysed by glyceraldehyde 3-phosphate dehydrogenase (phosphorylating): gap (RX329_38445).
D-Glyceraldehyde 3-phosphate <=> Glycerone phosphate (R01015, EC 5.3.1.1). Catalysed by triosephosphate isomerase (TIM): tpiA (RX329_21530).
D-Fructose 6-phosphate + D-Glyceraldehyde 3-phosphate <=> D-Erythrose 4-phosphate + D-Xylulose 5-phosphate (R01067, EC 2.2.1.1). Catalysed by transketolase: tkt (RX329_33380).
Sedoheptulose 7-phosphate + D-Glyceraldehyde 3-phosphate <=> D-Ribose 5-phosphate + D-Xylulose 5-phosphate (R01641, EC 2.2.1.1). Catalysed by transketolase: tkt.
D-Ribose 5-phosphate <=> D-Ribulose 5-phosphate (R01056, EC 5.3.1.6). Catalysed by ribose 5-phosphate isomerase A: rpiA (RX329_27185).
